L-aspartate biosynthesis in an organism or community that the file does not name
Subsystem of ecoli_k12-draft (kshitijtandon/fisabio-gapseq-workshop), a genome-scale metabolic model of an organism or community that the file does not name. It holds 7 reactions and 2 genes.

reaction | equation | compartment | EC | gene rule | PMID
rxn00260_c0: L-Aspartate:2-oxoglutarate aminotransferase | 2-Oxoglutarate + L-Aspartate <-> L-Glutamate + Oxaloacetate | cytosol | 2.6.1.1 | NP_415448.1 or NP_418478.1 | -
rxn00493_c0: L-Phenylalanine:2-oxoglutarate aminotransferase | 2-Oxoglutarate + L-Phenylalanine <-> L-Glutamate + Phenylpyruvate | cytosol | 2.6.1.1, 2.6.1.57, 2.6.1.27 | NP_415448.1 or NP_418478.1 | -
rxn00527_c0: L-Tyrosine:2-oxoglutarate aminotransferase | 2-Oxoglutarate + L-Tyrosine <-> L-Glutamate + p-hydroxyphenylpyruvate | cytosol | 2.6.1.1 | NP_415448.1 or NP_418478.1 | -
rxn00647_c0: L-Cysteine:2-oxoglutarate aminotransferase | 2-Oxoglutarate + L-Cysteine <-> L-Glutamate + Mercaptopyruvate | cytosol | 2.6.1.3 | NP_415448.1 or NP_418478.1 | -
rxn01757_c0: L-Cysteate:2-oxoglutarate aminotransferase | 2-Oxoglutarate + L-Cysteate <-> L-Glutamate + 3-Sulfopyruvate | cytosol | 2.6.1.1 | NP_415448.1 or NP_418478.1 | -
rxn01906_c0: 3-Sulfino-L-alanine:2-oxoglutarate aminotransferase | 2-Oxoglutarate + 3-Sulfinoalanine <-> L-Glutamate + 3-Sulfinopyruvate | cytosol | 2.6.1.1 | NP_415448.1 or NP_418478.1 | -
rxn15507_c0: L-erythro-4-Hydroxyglutamate:2-oxoglutarate aminotransferase | 2-Oxoglutarate + (2S,4R)-2-amino-4-hydroxypentanedioate <-> L-Glutamate + (2R)-2-hydroxy-4-oxopentanedioate | cytosol | 2.6.1.1 | NP_415448.1 or NP_418478.1 | -

Genes: NP_415448.1, NP_418478.1